Pyruvate metabolism in an organism or community that the file does not name
Subsystem of SRR9206226.asm1 (Gibbons-Lab/2021_microbiome_course_data), a genome-scale metabolic model of an organism or community that the file does not name. It holds 14 reactions and 17 genes.
The model file names no subsystems; reactions are grouped by the subsystem or pathway that their identifiers have in BiGG, VMH, KEGG or MetaCyc, so a group may be only a fragment of its pathway.

1. 2-alpha-Hydroxyethylthiamine diphosphate lipoamide
   Hydroxy ethyl Thiamin diphosphate + Lipoamide <=> S-Acetyldihydrolipoamide + Thiamine diphosphate  (cytosol)
   Genes: k141_6_31

2. Alcohol dehydrogenase (L-lactaldehyde), EC 1.1.1.21, 1.1.1.6, 1.1.1.78
   L-Lactaldehyde + NAD+ <=> H+ + Methylglyoxal + NADH  (cytosol)
   Genes: k141_47_45
   KEGG R02531, R10715; MetaNetX MNXR95715

3. Aldose reductase (acetol)
   Acetol cytosol + H+ + NADPH => (S)-Propane-1,2-diol + NADP+  (cytosol)
   Genes: k141_14_130 or k141_14_24
   MetaNetX MNXR95789

4. D-lactate dehydrogenase, EC 1.1.1.28
   D-Lactate + NAD+ <=> H+ + NADH + Pyruvate  (cytosol)
   Genes: k141_38_257 or k141_9_133 or k141_9_201
   Rhea 16369, 16370; KEGG R00704; MetaNetX MNXR101037

5. Pyruvate formate lyase, EC 2.3.1.54
   CoA + Pyruvate => Acetyl-CoA + Formate  (cytosol)
   Genes: k141_38_182 or k141_38_183 or (k141_38_182 and k141_38_183)
   Rhea 11844, 11845; KEGG R00212; MetaNetX MNXR102514

6. Acetaldehyde dehydrogenase (acetylating), EC 1.2.1.10
   Acetaldehyde + CoA + NAD+ <=> Acetyl-CoA + H+ + NADH  (cytosol)
   Genes: k141_14_130
   Rhea 23288, 23289; KEGG R00228; MetaNetX MNXR95210

7. Phosphotransacetylase, EC 2.3.1.8
   Acetyl-CoA + Phosphate <=> Acetyl phosphate + CoA  (cytosol)
   Genes: k141_14_327 or k141_38_298
   Rhea 19521, 19522; KEGG R00230; MetaNetX MNXR103319

8. Succinyl-CoA:acetate CoA transferase, EC 2.8.3.18
   Acetate + Succinyl-CoA <=> Acetyl-CoA + Succinate  (cytosol)
   Genes: k141_44_28
   Rhea 35711, 35712; KEGG R10343; MetaNetX MNXR104636

9. Pyruvate flavodoxin oxidoreductase, EC 1.2.7.-, 1.2.7.1
   CoA + Flavodoxin (oxidized) - obsolete + H+ + Pyruvate => Acetyl-CoA + CO2 + Flavodoxin (reduced) - obsolete  (cytosol)
   Genes: k141_9_230
   KEGG R10866; MetaNetX MNXR102515

10. Sodium transport out via ABC system, EC 3.6.3.15, 3.6.3.7
   ATP [cytosol] + H2O [cytosol] + Sodium [cytosol] => ADP [cytosol] + H+ [cytosol] + Sodium [extracellular space] + Phosphate [cytosol]
   Genes: k141_26_20
   Rhea 14633, 14634; MetaNetX MNXR101802

11. Oxaloacetate decarboxylase, EC 1.1.1.38, 1.1.1.40, 4.1.1.3
   H+ + Oxaloacetate => CO2 + Pyruvate  (cytosol)
   Genes: k141_14_327 or (k141_14_245 and k141_44_26)
   Rhea 15641, 15642; KEGG R00217; MetaNetX MNXR102097

12. Oxaloacetate decarboxylase sodium pump
   H+ [cytosol] + 2 Sodium [cytosol] + Oxaloacetate [cytosol] => CO2 [cytosol] + 2 Sodium [periplasm] + Pyruvate [cytosol]
   Genes: k141_14_245 and k141_44_26
   MetaNetX MNXR102098

13. Alcohol dehydrogenase  reverse rxn  acetaldehyde   ethanol, EC 1.1.1.1, 1.1.1.71
   Acetaldehyde + H+ + NADH <=> Ethanol + NAD+  (cytosol)
   Genes: k141_14_343
   Rhea 25290, 25291; KEGG R00754; MetaNetX MNXR95725

14. Alcohol dehydrogenase (ethanol), EC 1.1.1.1, 1.1.1.71
   Ethanol + NAD+ <=> Acetaldehyde + H+ + NADH  (cytosol)
   Genes: k141_14_130
   Rhea 25290, 25291; KEGG R00754; MetaNetX MNXR95725

Genes: k141_14_130, k141_6_31, k141_47_45, k141_14_343, k141_14_24, k141_38_257, k141_9_133, k141_9_201, k141_26_20, k141_14_327, k141_14_245, k141_44_26, k141_38_182, k141_38_183, k141_9_230, k141_38_298, k141_44_28